Androgen and estrogen synthesis and metabolism in Mus musculus
Subsystem of iMiceBrain_APOE_annotated_FINAL (BaloniLab/iMiceBrain), a genome-scale metabolic model of Mus musculus. It holds 11 reactions and 14 genes.

1. 3Beta-Hydroxy-Delta5-Steroid Dehydrogenase
   Nicotinamide Adenine Dinucleotide + 3Beta-Hydroxyandrost-5-En-17-One -> Proton + Nicotinamide Adenine Dinucleotide - Reduced + Androst-5-Ene-3,17-Dione  (endoplasmic Reticulum)
   Genes: Hsd3b6 or Hsd3b1 or Hsd3b5 or Hsd3b3 or Hsd3b2 or Hsd3b4 or Hsd3b8

2. Steroid Delta-Isomerase
   Proton + Nicotinamide Adenine Dinucleotide + Androst-5-Ene-3,17-Dione -> Nicotinamide Adenine Dinucleotide - Reduced + Androst-4-Ene-3,17-Dione  (endoplasmic Reticulum)
   Genes: Hsd3b6 or Hsd3b1 or Hsd3b5 or Hsd3b3 or Hsd3b2 or Hsd3b4 or Hsd3b8

3. Steroid 17Alpha-Monooxygenase
   Proton + Oxygen + Nicotinamide Adenine Dinucleotide Phosphate - Reduced + Pregnenolone -> Water + Nicotinamide Adenine Dinucleotide Phosphate + 17Alpha-Hydroxypregnenolone  (cytoplasm)
   Genes: Cyp17a1

4. 17Alpha-Hydroxypregnenolone Acetaldehyde-Lyase
   2 Proton + Oxygen + 2 Nicotinamide Adenine Dinucleotide Phosphate - Reduced + 17Alpha-Hydroxypregnenolone -> 2 Water + 2 Nicotinamide Adenine Dinucleotide Phosphate + Acetaldehyde + 3Beta-Hydroxyandrost-5-En-17-One  (cytoplasm)
   Genes: Cyp17a1

5. 3Beta-Hydroxy-Delta5-Steroid Dehydrogenase
   Nicotinamide Adenine Dinucleotide + 3Beta-Hydroxyandrost-5-En-17-One -> Proton + Nicotinamide Adenine Dinucleotide - Reduced + Androst-5-Ene-3,17-Dione  (cytoplasm)
   Genes: Hsd3b6 or Hsd3b1 or Hsd3b5 or Hsd3b3 or Hsd3b2 or Hsd3b4 or Hsd3b8

6. Steroid Delta-Isomerase
   Proton + Nicotinamide Adenine Dinucleotide + Androst-5-Ene-3,17-Dione -> Nicotinamide Adenine Dinucleotide - Reduced + Androst-4-Ene-3,17-Dione  (cytoplasm)
   Genes: Hsd3b6 or Hsd3b1 or Hsd3b5 or Hsd3b3 or Hsd3b2 or Hsd3b4 or Hsd3b8

7. Delta4-3-Oxosteroid 5Beta-Reductase
   Proton + Nicotinamide Adenine Dinucleotide Phosphate - Reduced + Androst-4-Ene-3,17-Dione <-> Nicotinamide Adenine Dinucleotide Phosphate + 5Alpha-Androstane-3,17-Dione  (cytoplasm)
   Genes: Akr1d1

8. 3 (Or 17)Alpha-Hydroxysteroid Dehydrogenase
   Proton + Nicotinamide Adenine Dinucleotide Phosphate - Reduced + 5Alpha-Androstane-3,17-Dione -> Nicotinamide Adenine Dinucleotide Phosphate + Androsterone  (cytoplasm)
   Genes: Akr1c21 or Akr1c18 or Akr1c6

9. 3 (Or 17)Alpha-Hydroxysteroid Dehydrogenase
   Proton + Nicotinamide Adenine Dinucleotide - Reduced + 5Alpha-Androstane-3,17-Dione -> Nicotinamide Adenine Dinucleotide + Androsterone  (cytoplasm)
   Genes: Akr1c21 or Akr1c18 or Akr1c6

10. Alcohol Sulfotransferase
   3'-Phosphoadenylyl Sulfate + 17Alpha-Hydroxypregnenolone -> Proton + Adenosine 3,5-Bismonophosphate + 17Alpha-Hydroxypregnenolone Sulfate  (cytoplasm)
   Genes: Sult2b1

11. Steryl-Sulfatase
   Proton + Sulfate + 17Beta-Hydroxy-5Alpha-Androstan-3-One <-> Water + 5Alpha-Dihydrotestosterone Sulfate  (cytoplasm)
   Genes: Sts